Triacylglycerol metabolism TG(18:0/18:0/20:0) (PW007880)

Organism: Saccharomyces cerevisiae S288C
Source: YMDB

Proteins:
Diacylglycerol O-acyltransferase 1 (DGA1, YOR245C, Q08650); Probable 1-acyl-sn-glycerol-3-phosphate acyltransferase (SLC1, YDL052C, P33333); Glycerol-3-phosphate O-acyltransferase 1 (GPT1, YBL011W, P32784); Glycerol-3-phosphate O-acyltransferase 2 (GPT2, YKR067W, P36148); Lysophospholipid acyltransferase (ALE1, YOR175C, Q08548); CTP-dependent diacylglycerol kinase 1 (DGK1, YOR311C, Q12382); Sterol esterase TGL1 (TGL1, YKL140W, P34163); Lipase 2 (TGL2, YDR058C, P54857); Lipase 3 (TGL3, YMR313C, P40308); Lipase 5 (TGL5, YOR081C, Q12043); Lipase 4 (TGL4, YKR089C, P36165); Monoglyceride lipase (YJU3, YKL094W, P28321); Phosphatidic acid phosphohydrolase 1 (PAH1, YMR165C, P32567); Lysophosphatidic acid:oleoyl-CoA acyltransferase 1 (LOA1, YPR139C, Q06508)

Metabolites:
Coenzyme A; CDP; Palmitic acid; Glycerol 3-phosphate; Cytidine triphosphate; Glycerol; cerotic acid; hydron; water; phosphate; PA(16:0/16:1(9Z)); DG(18:0/20:0/0:0); LPA(18:0/0:0); MG(18:0/0:0/0:0); PA(18:0/18:0); TG(18:0/18:0/20:0)

Reactions of these enzymes among the pathway's metabolites:
1. DG(18:0/20:0/0:0) + Cytidine triphosphate => PA(18:0/18:0) + Hydrogen Ion + CDP; enzyme: CTP-dependent diacylglycerol kinase 1 (DGK1)
2. PA(18:0/18:0) + Water => DG(18:0/20:0/0:0) + Phosphate; enzyme: Phosphatidic acid phosphohydrolase 1 (PAH1)
3. DG(18:0/20:0/0:0) + water => hydron + Palmitic acid + MG(18:0/0:0/0:0); enzyme: Lipase 3 (TGL3)
4. MG(18:0/0:0/0:0) + water => Palmitic acid + hydron + Glycerol; enzyme: Monoglyceride lipase (YJU3)